One subsystem of filtered-Reactions.tbl (DriesClose/Validation-PaRMMoSaHN), a genome-scale metabolic model of an organism or community that the file does not name: 6 reactions and 2 genes.

1. D-glucose-6-phosphate aldose-ketose-isomerase, EC 5.3.1.9
   D-glucose-6-phosphate <=> D-fructose-6-phosphate  (cytosol)
   Genes: MAHDIM_12300

2. D-mannose-6-phosphate aldose-ketose-isomerase, EC 5.3.1.8
   D-mannose-6-phosphate <=> D-fructose-6-phosphate  (cytosol)
   Genes: MAHDIM_04595

3. beta-D-Glucose 6-phosphate ketol-isomerase, EC 5.3.1.9
   beta-D-Glucose 6-phosphate <=> D-fructose-6-phosphate  (cytosol)
   Genes: MAHDIM_12300

4. alpha-D-Glucose 6-phosphate ketol-isomerase, EC 5.3.1.9
   D-glucose-6-phosphate <=> beta-D-Glucose 6-phosphate  (cytosol)
   Genes: MAHDIM_12300

5. D-mannose-6-phosphate aldose-ketose-isomerase, EC 5.3.1.8
   D-mannose-6-phosphate <=> 6-O-phosphonato-beta-D-fructofuranose  (cytosol)
   Genes: MAHDIM_04595

6. alpha-D-Glucose 6-phosphate ketol-isomerase, EC 5.3.1.9
   6-O-phosphonato-alpha-D-glucopyranose <=> 6-O-phosphonato-beta-D-fructofuranose  (cytosol)
   Genes: MAHDIM_12300

Subsystem: GDP-mannose biosynthesis